v4.1.2 (Halion1/dFBA-Y.lipo): Sphingolipid metabolism
Organism: Yarrowia lipolytica
80 reactions and 10 genes.

1. IPS phospholipase C (y000596), EC 3.1.4.-
   H2O + mannosylinositol phosphorylceramide A (C24) → ceramide-1 (C24) + mannose-1D-myo-inositol 1-phosphate  (endoplasmic reticulum)
   Genes: YALI0D18458g
   Evidence: PMID 11006294, 18296751
   Note: Reaction included due to orthology and bidirectional BLAST with S. cerevisiae gene, added by getModelFromHomology

2. ceramide-1 hydroxylase (24C) (y000259), EC 1.-.-.-
   ceramide-1 (C24) + H+ + NADPH + oxygen → ceramide-2 (C24) + H2O + NADP(+)  (endoplasmic reticulum)
   Genes: YALI0E17347g
   Evidence: PMID 18296751, 9368039
   Note: Reaction included due to orthology and bidirectional BLAST with S. cerevisiae gene, added by getModelFromHomology

3. dihydroceramidase (y000342), EC 3.5.1.-
   ceramide-2 (C24) → lignoceric acid + phytosphingosine  (endoplasmic reticulum)
   Genes: YALI0D20262g
   Evidence: PMID 10900202, 18296751
   Note: Reaction included due to orthology and bidirectional BLAST with S. cerevisiae gene, added by getModelFromHomology

4. dihydroceramidase (y000340), EC 3.5.1.-
   lignoceric acid + sphinganine ⇌ ceramide-1 (C24)  (endoplasmic reticulum)
   Genes: YALI0D20262g
   Evidence: PMID 10900202, 18296751
   Note: Reaction included due to orthology and bidirectional BLAST with S. cerevisiae gene, added by getModelFromHomology

5. phytoceramidase (y000919), EC 3.5.1.-
   lignoceric acid + phytosphingosine → ceramide-2 (C24)  (endoplasmic reticulum)
   Genes: YALI0D20262g
   Evidence: PMID 10702247, 18296751
   Note: Reaction included due to orthology and bidirectional BLAST with S. cerevisiae gene, added by getModelFromHomology

6. ceramide-2 synthase (24C) (y000265), EC 2.3.1.24
   phytosphingosine + tetracosanoyl-CoA → ceramide-2 (C24) + CoA + H+  (endoplasmic reticulum)
   Genes: YALI0F06424g
   Evidence: PMID 11387200, 15692566, 18296751
   Note: Reaction included due to orthology and bidirectional BLAST with S. cerevisiae gene, added by getModelFromHomology, manual curated grRules

7. ceramide-2 synthase (26C) (y000266), EC 2.3.1.24
   hexacosanoyl-CoA + phytosphingosine → ceramide-2 (C26) + CoA + H+  (endoplasmic reticulum)
   Genes: YALI0F06424g
   Evidence: PMID 11387200, 15692566, 18296751
   Note: Reaction included due to orthology and bidirectional BLAST with S. cerevisiae gene, added by getModelFromHomology, manual curated grRules

8. dihydroceramidase (y000343), EC 3.5.1.-
   ceramide-2 (C26) → cerotic acid + phytosphingosine  (endoplasmic reticulum)
   Genes: YALI0D20262g
   Evidence: PMID 10900202, 18296751
   Note: Reaction included due to orthology and bidirectional BLAST with S. cerevisiae gene, added by getModelFromHomology

9. dihydroceramidase (y000341), EC 3.5.1.-
   cerotic acid + sphinganine ⇌ ceramide-1 (C26)  (endoplasmic reticulum)
   Genes: YALI0D20262g
   Evidence: PMID 10900202, 18296751
   Note: Reaction included due to orthology and bidirectional BLAST with S. cerevisiae gene, added by getModelFromHomology

10. ceramide-1 hydroxylase (26C) (y000261), EC 1.-.-.-
   ceramide-1 (C26) + H+ + NADPH + oxygen → ceramide-2 (C26) + H2O + NADP(+)  (endoplasmic reticulum)
   Genes: YALI0E17347g
   Evidence: PMID 18296751, 9368039
   Note: Reaction included due to orthology and bidirectional BLAST with S. cerevisiae gene, added by getModelFromHomology

11. sphingolipid long chain base kinase (phytosphingosine) (y001006), EC 2.7.1.91
   ATP + phytosphingosine → ADP + H+ + phytosphingosine 1-phosphate  (endoplasmic reticulum)
   Genes: YALI0B11154g
   Evidence: PMID 18296751, 9677363
   Note: Reaction included due to orthology with S. cerevisiae gene, added by getModelFromHomology

12. Phytosphingosine phosphate lyase (y000921), EC 4.1.2.27
   phytosphingosine 1-phosphate → 2-hydroxyhexadecanal + O-phosphoethanolamine  (endoplasmic reticulum)
   Genes: YALI0E28237g
   Evidence: PMID 18296751, 9334171
   Note: Reaction included due to orthology and bidirectional BLAST with S. cerevisiae gene, added by getModelFromHomology

13. sphingoid base-phosphate phosphatase (phytosphingosine 1-phosphate) (y001004), EC 3.1.3.-
   H2O + phytosphingosine 1-phosphate → phosphate + phytosphingosine  (endoplasmic reticulum)
   Genes: YALI0E21197g
   Evidence: PMID 18296751, 9353337, 9419344
   Note: Reaction included due to orthology with S. cerevisiae gene, added by getModelFromHomology

14. IPS phospholipase C (y000597), EC 3.1.4.-
   H2O + mannosylinositol phosphorylceramide A (C26) → ceramide-1 (C26) + mannose-1D-myo-inositol 1-phosphate  (endoplasmic reticulum)
   Genes: YALI0D18458g
   Evidence: PMID 11006294, 18296751
   Note: Reaction included due to orthology and bidirectional BLAST with S. cerevisiae gene, added by getModelFromHomology

15. IPS phospholipase C (y000598), EC 3.1.4.-
   H2O + mannosylinositol phosphorylceramide B' (C24) → ceramide-2' (C24) + mannose-1D-myo-inositol 1-phosphate  (endoplasmic reticulum)
   Genes: YALI0D18458g
   Evidence: PMID 11006294, 18296751
   Note: Reaction included due to orthology and bidirectional BLAST with S. cerevisiae gene, added by getModelFromHomology

16. IPS phospholipase C (y000599), EC 3.1.4.-
   H2O + mannosylinositol phosphorylceramide B' (C26) → ceramide-2' (C26) + mannose-1D-myo-inositol 1-phosphate  (endoplasmic reticulum)
   Genes: YALI0D18458g
   Evidence: PMID 11006294, 18296751
   Note: Reaction included due to orthology and bidirectional BLAST with S. cerevisiae gene, added by getModelFromHomology

17. IPS phospholipase C (y000600), EC 3.1.4.-
   H2O + mannosylinositol phosphorylceramide B (C24) → ceramide-2 (C24) + mannose-1D-myo-inositol 1-phosphate  (endoplasmic reticulum)
   Genes: YALI0D18458g
   Evidence: PMID 11006294, 18296751
   Note: Reaction included due to orthology and bidirectional BLAST with S. cerevisiae gene, added by getModelFromHomology

18. IPS phospholipase C (y000601), EC 3.1.4.-
   H2O + mannosylinositol phosphorylceramide B (C26) → ceramide-2 (C26) + mannose-1D-myo-inositol 1-phosphate  (endoplasmic reticulum)
   Genes: YALI0D18458g
   Evidence: PMID 11006294, 18296751
   Note: Reaction included due to orthology and bidirectional BLAST with S. cerevisiae gene, added by getModelFromHomology

19. IPS phospholipase C (y000602), EC 3.1.4.-
   H2O + mannosylinositol phosphorylceramide C (C24) → ceramide-3 (C24) + mannose-1D-myo-inositol 1-phosphate  (endoplasmic reticulum)
   Genes: YALI0D18458g
   Evidence: PMID 11006294, 18296751
   Note: Reaction included due to orthology and bidirectional BLAST with S. cerevisiae gene, added by getModelFromHomology

20. IPS phospholipase C (y000603), EC 3.1.4.-
   H2O + mannosylinositol phosphorylceramide C (C26) → ceramide-3 (C26) + mannose-1D-myo-inositol 1-phosphate  (endoplasmic reticulum)
   Genes: YALI0D18458g
   Evidence: PMID 11006294, 18296751
   Note: Reaction included due to orthology and bidirectional BLAST with S. cerevisiae gene, added by getModelFromHomology

21. IPS phospholipase C (y000604), EC 3.1.4.-
   H2O + mannosylinositol phosphorylceramide D (C24) → ceramide-4 (C24) + mannose-1D-myo-inositol 1-phosphate  (endoplasmic reticulum)
   Genes: YALI0D18458g
   Evidence: PMID 11006294, 18296751
   Note: Reaction included due to orthology and bidirectional BLAST with S. cerevisiae gene, added by getModelFromHomology

22. IPS phospholipase C (y000605), EC 3.1.4.-
   H2O + mannosylinositol phosphorylceramide D (C26) → ceramide-4 (C26) + mannose-1D-myo-inositol 1-phosphate  (endoplasmic reticulum)
   Genes: YALI0D18458g
   Evidence: PMID 11006294, 18296751
   Note: Reaction included due to orthology and bidirectional BLAST with S. cerevisiae gene, added by getModelFromHomology

23. IPS phospholipase C (y000606), EC 3.1.4.-
   H2O + inositol phosphomannosylinositol phosphoceramide A (C24) → ceramide-1 (C24) + mannose-(1D-myo-inositol 1-phosphate)2  (endoplasmic reticulum)
   Genes: YALI0D18458g
   Evidence: PMID 11006294, 18296751
   Note: Reaction included due to orthology and bidirectional BLAST with S. cerevisiae gene, added by getModelFromHomology

24. IPS phospholipase C (y000607), EC 3.1.4.-
   H2O + inositol phosphomannosylinositol phosphoceramide A (C26) → ceramide-1 (C26) + mannose-(1D-myo-inositol 1-phosphate)2  (endoplasmic reticulum)
   Genes: YALI0D18458g
   Evidence: PMID 11006294, 18296751
   Note: Reaction included due to orthology and bidirectional BLAST with S. cerevisiae gene, added by getModelFromHomology

25. IPS phospholipase C (y000608), EC 3.1.4.-
   H2O + inositol phosphomannosylinositol phosphoceramide B' (C24) → ceramide-2' (C24) + mannose-(1D-myo-inositol 1-phosphate)2  (endoplasmic reticulum)
   Genes: YALI0D18458g
   Evidence: PMID 11006294, 18296751
   Note: Reaction included due to orthology and bidirectional BLAST with S. cerevisiae gene, added by getModelFromHomology

26. IPS phospholipase C (y000609), EC 3.1.4.-
   H2O + inositol phosphomannosylinositol phosphoceramide B' (C26) → ceramide-2' (C26) + mannose-(1D-myo-inositol 1-phosphate)2  (endoplasmic reticulum)
   Genes: YALI0D18458g
   Evidence: PMID 11006294, 18296751
   Note: Reaction included due to orthology and bidirectional BLAST with S. cerevisiae gene, added by getModelFromHomology

27. IPS phospholipase C (y000610), EC 3.1.4.-
   H2O + inositol phosphomannosylinositol phosphoceramide B (C24) → ceramide-2 (C24) + mannose-(1D-myo-inositol 1-phosphate)2  (endoplasmic reticulum)
   Genes: YALI0D18458g
   Evidence: PMID 11006294, 18296751
   Note: Reaction included due to orthology and bidirectional BLAST with S. cerevisiae gene, added by getModelFromHomology

28. IPS phospholipase C (y000611), EC 3.1.4.-
   H2O + inositol phosphomannosylinositol phosphoceramide B (C26) → ceramide-2 (C26) + mannose-(1D-myo-inositol 1-phosphate)2  (endoplasmic reticulum)
   Genes: YALI0D18458g
   Evidence: PMID 11006294, 18296751
   Note: Reaction included due to orthology and bidirectional BLAST with S. cerevisiae gene, added by getModelFromHomology

29. IPS phospholipase C (y000612), EC 3.1.4.-
   H2O + inositol phosphomannosylinositol phosphoceramide C (C24) → ceramide-3 (C24) + mannose-(1D-myo-inositol 1-phosphate)2  (endoplasmic reticulum)
   Genes: YALI0D18458g
   Evidence: PMID 11006294, 18296751
   Note: Reaction included due to orthology and bidirectional BLAST with S. cerevisiae gene, added by getModelFromHomology

30. IPS phospholipase C (y000613), EC 3.1.4.-
   H2O + inositol phosphomannosylinositol phosphoceramide C (C26) → ceramide-3 (C26) + mannose-(1D-myo-inositol 1-phosphate)2  (endoplasmic reticulum)
   Genes: YALI0D18458g
   Evidence: PMID 11006294, 18296751
   Note: Reaction included due to orthology and bidirectional BLAST with S. cerevisiae gene, added by getModelFromHomology

31. IPS phospholipase C (y000614), EC 3.1.4.-
   H2O + inositol phosphomannosylinositol phosphoceramide D (C24) → ceramide-4 (C24) + mannose-(1D-myo-inositol 1-phosphate)2  (endoplasmic reticulum)
   Genes: YALI0D18458g
   Evidence: PMID 11006294, 18296751
   Note: Reaction included due to orthology and bidirectional BLAST with S. cerevisiae gene, added by getModelFromHomology

32. IPS phospholipase C (y000615), EC 3.1.4.-
   H2O + inositol phosphomannosylinositol phosphoceramide D (C26) → ceramide-4 (C26) + mannose-(1D-myo-inositol 1-phosphate)2  (endoplasmic reticulum)
   Genes: YALI0D18458g
   Evidence: PMID 11006294, 18296751
   Note: Reaction included due to orthology and bidirectional BLAST with S. cerevisiae gene, added by getModelFromHomology

33. IPS phospholipase C (y000616), EC 3.1.4.-
   H2O + inositol-P-ceramide A (C24) → 1D-myo-inositol 3-phosphate + ceramide-1 (C24)  (mitochondrion)
   Genes: YALI0D18458g
   Evidence: PMID 17880915, 18296751
   Note: Reaction included due to orthology and bidirectional BLAST with S. cerevisiae gene, added by getModelFromHomology

34. IPS phospholipase C (y000617), EC 3.1.4.-
   H2O + inositol-P-ceramide A (C26) → 1D-myo-inositol 3-phosphate + ceramide-1 (C26)  (mitochondrion)
   Genes: YALI0D18458g
   Evidence: PMID 17880915, 18296751
   Note: Reaction included due to orthology and bidirectional BLAST with S. cerevisiae gene, added by getModelFromHomology

35. IPS phospholipase C (y000618), EC 3.1.4.-
   H2O + inositol-P-ceramide B' (C24) → 1D-myo-inositol 3-phosphate + ceramide-2' (C24)  (mitochondrion)
   Genes: YALI0D18458g
   Evidence: PMID 17880915, 18296751
   Note: Reaction included due to orthology and bidirectional BLAST with S. cerevisiae gene, added by getModelFromHomology

36. IPS phospholipase C (y000619), EC 3.1.4.-
   H2O + inositol-P-ceramide B' (C26) → 1D-myo-inositol 3-phosphate + ceramide-2' (C26)  (mitochondrion)
   Genes: YALI0D18458g
   Evidence: PMID 17880915, 18296751
   Note: Reaction included due to orthology and bidirectional BLAST with S. cerevisiae gene, added by getModelFromHomology

37. IPS phospholipase C (y000620), EC 3.1.4.-
   H2O + inositol-P-ceramide B (C24) → 1D-myo-inositol 3-phosphate + ceramide-2 (C24)  (mitochondrion)
   Genes: YALI0D18458g
   Evidence: PMID 17880915, 18296751
   Note: Reaction included due to orthology and bidirectional BLAST with S. cerevisiae gene, added by getModelFromHomology

38. IPS phospholipase C (y000621), EC 3.1.4.-
   H2O + inositol-P-ceramide B (C26) → 1D-myo-inositol 3-phosphate + ceramide-2 (C26)  (mitochondrion)
   Genes: YALI0D18458g
   Evidence: PMID 17880915, 18296751
   Note: Reaction included due to orthology and bidirectional BLAST with S. cerevisiae gene, added by getModelFromHomology

39. IPS phospholipase C (y000622), EC 3.1.4.-
   H2O + inositol-P-ceramide C (C24) → 1D-myo-inositol 3-phosphate + ceramide-3 (C24)  (mitochondrion)
   Genes: YALI0D18458g
   Evidence: PMID 17880915, 18296751
   Note: Reaction included due to orthology and bidirectional BLAST with S. cerevisiae gene, added by getModelFromHomology

40. IPS phospholipase C (y000623), EC 3.1.4.-
   H2O + inositol-P-ceramide C (C26) → 1D-myo-inositol 3-phosphate + ceramide-3 (C26)  (mitochondrion)
   Genes: YALI0D18458g
   Evidence: PMID 17880915, 18296751
   Note: Reaction included due to orthology and bidirectional BLAST with S. cerevisiae gene, added by getModelFromHomology

41. IPS phospholipase C (y000624), EC 3.1.4.-
   H2O + inositol-P-ceramide D (C24) → 1D-myo-inositol 3-phosphate + ceramide-4 (C24)  (mitochondrion)
   Genes: YALI0D18458g
   Evidence: PMID 17880915, 18296751
   Note: Reaction included due to orthology and bidirectional BLAST with S. cerevisiae gene, added by getModelFromHomology

42. IPS phospholipase C (y000625), EC 3.1.4.-
   H2O + inositol-P-ceramide D (C26) → 1D-myo-inositol 3-phosphate + ceramide-4 (C26)  (mitochondrion)
   Genes: YALI0D18458g
   Evidence: PMID 17880915, 18296751
   Note: Reaction included due to orthology and bidirectional BLAST with S. cerevisiae gene, added by getModelFromHomology

43. IPS phospholipase C (y000626), EC 3.1.4.-
   H2O + mannosylinositol phosphorylceramide A (C24) → ceramide-1 (C24) + mannose-1D-myo-inositol 1-phosphate  (mitochondrion)
   Genes: YALI0D18458g
   Evidence: PMID 17880915, 18296751
   Note: Reaction included due to orthology and bidirectional BLAST with S. cerevisiae gene, added by getModelFromHomology

44. IPS phospholipase C (y000627), EC 3.1.4.-
   H2O + mannosylinositol phosphorylceramide A (C26) → ceramide-1 (C26) + mannose-1D-myo-inositol 1-phosphate  (mitochondrion)
   Genes: YALI0D18458g
   Evidence: PMID 17880915, 18296751
   Note: Reaction included due to orthology and bidirectional BLAST with S. cerevisiae gene, added by getModelFromHomology

45. IPS phospholipase C (y000628), EC 3.1.4.-
   H2O + mannosylinositol phosphorylceramide B' (C24) → ceramide-2' (C24) + mannose-1D-myo-inositol 1-phosphate  (mitochondrion)
   Genes: YALI0D18458g
   Evidence: PMID 17880915, 18296751
   Note: Reaction included due to orthology and bidirectional BLAST with S. cerevisiae gene, added by getModelFromHomology

46. IPS phospholipase C (y000629), EC 3.1.4.-
   H2O + mannosylinositol phosphorylceramide B' (C26) → ceramide-2' (C26) + mannose-1D-myo-inositol 1-phosphate  (mitochondrion)
   Genes: YALI0D18458g
   Evidence: PMID 17880915, 18296751
   Note: Reaction included due to orthology and bidirectional BLAST with S. cerevisiae gene, added by getModelFromHomology

47. IPS phospholipase C (y000630), EC 3.1.4.-
   H2O + mannosylinositol phosphorylceramide B (C24) → ceramide-2 (C24) + mannose-1D-myo-inositol 1-phosphate  (mitochondrion)
   Genes: YALI0D18458g
   Evidence: PMID 17880915, 18296751
   Note: Reaction included due to orthology and bidirectional BLAST with S. cerevisiae gene, added by getModelFromHomology

48. IPS phospholipase C (y000631), EC 3.1.4.-
   H2O + mannosylinositol phosphorylceramide B (C26) → ceramide-2 (C26) + mannose-1D-myo-inositol 1-phosphate  (mitochondrion)
   Genes: YALI0D18458g
   Evidence: PMID 17880915, 18296751
   Note: Reaction included due to orthology and bidirectional BLAST with S. cerevisiae gene, added by getModelFromHomology

49. IPS phospholipase C (y000632), EC 3.1.4.-
   H2O + mannosylinositol phosphorylceramide C (C24) → ceramide-3 (C24) + mannose-1D-myo-inositol 1-phosphate  (mitochondrion)
   Genes: YALI0D18458g
   Evidence: PMID 17880915, 18296751
   Note: Reaction included due to orthology and bidirectional BLAST with S. cerevisiae gene, added by getModelFromHomology

50. IPS phospholipase C (y000633), EC 3.1.4.-
   H2O + mannosylinositol phosphorylceramide C (C26) → ceramide-3 (C26) + mannose-1D-myo-inositol 1-phosphate  (mitochondrion)
   Genes: YALI0D18458g
   Evidence: PMID 17880915, 18296751
   Note: Reaction included due to orthology and bidirectional BLAST with S. cerevisiae gene, added by getModelFromHomology

51. IPS phospholipase C (y000634), EC 3.1.4.-
   H2O + mannosylinositol phosphorylceramide D (C24) → ceramide-4 (C24) + mannose-1D-myo-inositol 1-phosphate  (mitochondrion)
   Genes: YALI0D18458g
   Evidence: PMID 17880915, 18296751
   Note: Reaction included due to orthology and bidirectional BLAST with S. cerevisiae gene, added by getModelFromHomology

52. IPS phospholipase C (y000635), EC 3.1.4.-
   H2O + mannosylinositol phosphorylceramide D (C26) → ceramide-4 (C26) + mannose-1D-myo-inositol 1-phosphate  (mitochondrion)
   Genes: YALI0D18458g
   Evidence: PMID 17880915, 18296751
   Note: Reaction included due to orthology and bidirectional BLAST with S. cerevisiae gene, added by getModelFromHomology

53. IPS phospholipase C (y000636), EC 3.1.4.-
   H2O + inositol phosphomannosylinositol phosphoceramide A (C24) → ceramide-1 (C24) + mannose-(1D-myo-inositol 1-phosphate)2  (mitochondrion)
   Genes: YALI0D18458g
   Evidence: PMID 17880915, 18296751
   Note: Reaction included due to orthology and bidirectional BLAST with S. cerevisiae gene, added by getModelFromHomology

54. IPS phospholipase C (y000637), EC 3.1.4.-
   H2O + inositol phosphomannosylinositol phosphoceramide A (C26) → ceramide-1 (C26) + mannose-(1D-myo-inositol 1-phosphate)2  (mitochondrion)
   Genes: YALI0D18458g
   Evidence: PMID 17880915, 18296751
   Note: Reaction included due to orthology and bidirectional BLAST with S. cerevisiae gene, added by getModelFromHomology

55. IPS phospholipase C (y000638), EC 3.1.4.-
   H2O + inositol phosphomannosylinositol phosphoceramide B' (C24) → ceramide-2' (C24) + mannose-(1D-myo-inositol 1-phosphate)2  (mitochondrion)
   Genes: YALI0D18458g
   Evidence: PMID 17880915, 18296751
   Note: Reaction included due to orthology and bidirectional BLAST with S. cerevisiae gene, added by getModelFromHomology

56. IPS phospholipase C (y000639), EC 3.1.4.-
   H2O + inositol phosphomannosylinositol phosphoceramide B' (C26) → ceramide-2' (C26) + mannose-(1D-myo-inositol 1-phosphate)2  (mitochondrion)
   Genes: YALI0D18458g
   Evidence: PMID 17880915, 18296751
   Note: Reaction included due to orthology and bidirectional BLAST with S. cerevisiae gene, added by getModelFromHomology

57. IPS phospholipase C (y000640), EC 3.1.4.-
   H2O + inositol phosphomannosylinositol phosphoceramide B (C24) → ceramide-2 (C24) + mannose-(1D-myo-inositol 1-phosphate)2  (mitochondrion)
   Genes: YALI0D18458g
   Evidence: PMID 17880915, 18296751
   Note: Reaction included due to orthology and bidirectional BLAST with S. cerevisiae gene, added by getModelFromHomology

58. IPS phospholipase C (y000641), EC 3.1.4.-
   H2O + inositol phosphomannosylinositol phosphoceramide B (C26) → ceramide-2 (C26) + mannose-(1D-myo-inositol 1-phosphate)2  (mitochondrion)
   Genes: YALI0D18458g
   Evidence: PMID 17880915, 18296751
   Note: Reaction included due to orthology and bidirectional BLAST with S. cerevisiae gene, added by getModelFromHomology

59. IPS phospholipase C (y000642), EC 3.1.4.-
   H2O + inositol phosphomannosylinositol phosphoceramide C (C24) → ceramide-3 (C24) + mannose-(1D-myo-inositol 1-phosphate)2  (mitochondrion)
   Genes: YALI0D18458g
   Evidence: PMID 17880915, 18296751
   Note: Reaction included due to orthology and bidirectional BLAST with S. cerevisiae gene, added by getModelFromHomology

60. IPS phospholipase C (y000643), EC 3.1.4.-
   H2O + inositol phosphomannosylinositol phosphoceramide C (C26) → ceramide-3 (C26) + mannose-(1D-myo-inositol 1-phosphate)2  (mitochondrion)
   Genes: YALI0D18458g
   Evidence: PMID 17880915, 18296751
   Note: Reaction included due to orthology and bidirectional BLAST with S. cerevisiae gene, added by getModelFromHomology

61. IPS phospholipase C (y000644), EC 3.1.4.-
   H2O + inositol phosphomannosylinositol phosphoceramide D (C24) → ceramide-4 (C24) + mannose-(1D-myo-inositol 1-phosphate)2  (mitochondrion)
   Genes: YALI0D18458g
   Evidence: PMID 17880915, 18296751
   Note: Reaction included due to orthology and bidirectional BLAST with S. cerevisiae gene, added by getModelFromHomology

62. IPS phospholipase C (y000645), EC 3.1.4.-
   H2O + inositol phosphomannosylinositol phosphoceramide D (C26) → ceramide-4 (C26) + mannose-(1D-myo-inositol 1-phosphate)2  (mitochondrion)
   Genes: YALI0D18458g
   Evidence: PMID 17880915, 18296751
   Note: Reaction included due to orthology and bidirectional BLAST with S. cerevisiae gene, added by getModelFromHomology

63. IPS phospholipase C (y000646), EC 3.1.4.-
   H2O + inositol-P-ceramide A (C24) → 1D-myo-inositol 1-phosphate + ceramide-1 (C24)  (endoplasmic reticulum)
   Genes: YALI0D18458g
   Evidence: PMID 11006294, 18296751
   Note: Reaction included due to orthology and bidirectional BLAST with S. cerevisiae gene, added by getModelFromHomology

64. IPS phospholipase C (y000647), EC 3.1.4.-
   H2O + inositol-P-ceramide A (C26) → 1D-myo-inositol 1-phosphate + ceramide-1 (C26)  (endoplasmic reticulum)
   Genes: YALI0D18458g
   Evidence: PMID 11006294, 18296751
   Note: Reaction included due to orthology and bidirectional BLAST with S. cerevisiae gene, added by getModelFromHomology

65. IPS phospholipase C (y000648), EC 3.1.4.-
   H2O + inositol-P-ceramide B' (C24) → 1D-myo-inositol 1-phosphate + ceramide-2' (C24)  (endoplasmic reticulum)
   Genes: YALI0D18458g
   Evidence: PMID 11006294, 18296751
   Note: Reaction included due to orthology and bidirectional BLAST with S. cerevisiae gene, added by getModelFromHomology

66. IPS phospholipase C (y000649), EC 3.1.4.-
   H2O + inositol-P-ceramide B' (C26) → 1D-myo-inositol 1-phosphate + ceramide-2' (C26)  (endoplasmic reticulum)
   Genes: YALI0D18458g
   Evidence: PMID 11006294, 18296751
   Note: Reaction included due to orthology and bidirectional BLAST with S. cerevisiae gene, added by getModelFromHomology

67. IPS phospholipase C (y000650), EC 3.1.4.-
   H2O + inositol-P-ceramide B (C24) → 1D-myo-inositol 1-phosphate + ceramide-2 (C24)  (endoplasmic reticulum)
   Genes: YALI0D18458g
   Evidence: PMID 11006294, 18296751
   Note: Reaction included due to orthology and bidirectional BLAST with S. cerevisiae gene, added by getModelFromHomology

68. IPS phospholipase C (y000651), EC 3.1.4.-
   H2O + inositol-P-ceramide B (C26) → 1D-myo-inositol 1-phosphate + ceramide-2 (C26)  (endoplasmic reticulum)
   Genes: YALI0D18458g
   Evidence: PMID 11006294, 18296751
   Note: Reaction included due to orthology and bidirectional BLAST with S. cerevisiae gene, added by getModelFromHomology

69. IPS phospholipase C (y000652), EC 3.1.4.-
   H2O + inositol-P-ceramide C (C24) → 1D-myo-inositol 1-phosphate + ceramide-3 (C24)  (endoplasmic reticulum)
   Genes: YALI0D18458g
   Evidence: PMID 11006294, 18296751
   Note: Reaction included due to orthology and bidirectional BLAST with S. cerevisiae gene, added by getModelFromHomology

70. IPS phospholipase C (y000653), EC 3.1.4.-
   H2O + inositol-P-ceramide C (C26) → 1D-myo-inositol 1-phosphate + ceramide-3 (C26)  (endoplasmic reticulum)
   Genes: YALI0D18458g
   Evidence: PMID 11006294, 18296751
   Note: Reaction included due to orthology and bidirectional BLAST with S. cerevisiae gene, added by getModelFromHomology

71. IPS phospholipase C (y000654), EC 3.1.4.-
   H2O + inositol-P-ceramide D (C24) → 1D-myo-inositol 1-phosphate + ceramide-4 (C24)  (endoplasmic reticulum)
   Genes: YALI0D18458g
   Evidence: PMID 11006294, 18296751
   Note: Reaction included due to orthology and bidirectional BLAST with S. cerevisiae gene, added by getModelFromHomology

72. IPS phospholipase C (y000655), EC 3.1.4.-
   H2O + inositol-P-ceramide D (C26) → 1D-myo-inositol 1-phosphate + ceramide-4 (C26)  (endoplasmic reticulum)
   Genes: YALI0D18458g
   Evidence: PMID 11006294, 18296751
   Note: Reaction included due to orthology and bidirectional BLAST with S. cerevisiae gene, added by getModelFromHomology

73. serine palmitotransferase (y000993), EC 2.3.1.50
   L-serine + palmitoyl-CoA → 3-ketosphinganine + CO2 + CoA  (endoplasmic reticulum)
   Genes: YALI0F15345g and YALI0C03179g
   Evidence: PMID 10713067, 18296751, 2066332, 8058731
   Note: Reaction included due to orthology and bidirectional BLAST with S. cerevisiae gene, added by getModelFromHomology, manual curated grRules

74. 3-dehydrosphinganine reductase (y000041), EC 1.1.1.102
   3-ketosphinganine + 2 H+ + NADPH → NADP(+) + sphinganine  (endoplasmic reticulum)
   Genes: YALI0B17688g
   Evidence: PMID 18296751, 9804843
   Note: Reaction curated in iYali4.0

75. ceramide-1 synthase (24C) (y000263), EC 2.3.1.24
   sphinganine + tetracosanoyl-CoA → ceramide-1 (C24) + CoA + H+  (endoplasmic reticulum)
   Genes: YALI0F06424g
   Evidence: PMID 11387200, 15692566, 18296751
   Note: Reaction included due to orthology and bidirectional BLAST with S. cerevisiae gene, added by getModelFromHomology, manual curated grRules

76. ceramide-1 synthase (26C) (y000264), EC 2.3.1.24
   hexacosanoyl-CoA + sphinganine → ceramide-1 (C26) + CoA + H+  (endoplasmic reticulum)
   Genes: YALI0F06424g
   Evidence: PMID 11387200, 15692566, 18296751
   Note: Reaction included due to orthology and bidirectional BLAST with S. cerevisiae gene, added by getModelFromHomology, manual curated grRules

77. phytosphingosine synthesis (y000922), EC 1.-.-.-
   H+ + NADPH + oxygen + sphinganine → H2O + NADP(+) + phytosphingosine  (endoplasmic reticulum)
   Genes: YALI0E17347g
   Evidence: PMID 18296751, 9368039
   Note: Reaction included due to orthology and bidirectional BLAST with S. cerevisiae gene, added by getModelFromHomology

78. sphingolipid long chain base kinase (sphinganine) (y001007), EC 2.7.1.91
   ATP + sphinganine → ADP + H+ + sphinganine 1-phosphate  (endoplasmic reticulum)
   Genes: YALI0B11154g
   Evidence: PMID 18296751, 9677363
   Note: Reaction included due to orthology with S. cerevisiae gene, added by getModelFromHomology

79. sphinganine phosphate lyase (y001003), EC 4.1.2.27
   sphinganine 1-phosphate → hexadecanal + O-phosphoethanolamine  (endoplasmic reticulum)
   Genes: YALI0E28237g
   Evidence: PMID 18296751, 9334171
   Note: Reaction included due to orthology and bidirectional BLAST with S. cerevisiae gene, added by getModelFromHomology

80. sphingoid base-phosphate phosphatase (sphinganine 1-phosphatase) (y001005), EC 3.1.3.-
   H2O + sphinganine 1-phosphate → phosphate + sphinganine  (endoplasmic reticulum)
   Genes: YALI0E21197g
   Evidence: PMID 18296751, 9353337, 9419344
   Note: Reaction included due to orthology with S. cerevisiae gene, added by getModelFromHomology

Genes: YALI0B17688g, YALI0E17347g, YALI0F06424g, YALI0D20262g, YALI0D18458g, YALI0E28237g, YALI0F15345g, YALI0C03179g, YALI0E21197g, YALI0B11154g